Purine catabolism in Bacteroides xylanisolvens SD CC 1b
Subsystem of Bacteroides xylanisolvens SD CC 1b (cgj-tang/MAMBO_MCMC_run), a genome-scale metabolic model of Bacteroides xylanisolvens SD CC 1b. It holds 4 reactions and 1 gene.
The model file names no subsystems; reactions are grouped by the subsystem or pathway that their identifiers have in BiGG, VMH, KEGG or MetaCyc, so a group may be only a fragment of its pathway.

1. 5aizc decarboxylase, EC 4.1.1.21
   5-amino-1-(5-phospho-D-ribosyl)imidazole-4-carboxylate + H+ → 5-amino-1-(5-phospho-D-ribosyl)imidazole + CO2  (cytosol)
   Genes: 0000000.0.peg.3903 [g22]

2. R06605 (unclear reaction, KEGG)
   5-Hydroxy-2-oxo-4-ureido-2,5-dihydro-1H-imidazole-5-carboxylate + H+ → (R)-Allantoin + CO2  (cytosol)

3. 2-oxo-4-hydroxy-4-carboxy-5-ureidoimidazoline decarboxylase, EC 4.1.1.97
   5-Hydroxy-2-oxo-4-ureido-2,5-dihydro-1H-imidazole-5-carboxylate + H+ → Allantoin + CO2  (cytosol)

4. RE3352, EC 1.1.1.184
   5-Hydroxyisourate + H2O ⇌ Allantoin + CO2  (cytosol)